model1 (rafaefarrukh/BSc_Thesis): Transport, Inner Membrane
Organism: an organism or community that the file does not name
131 reactions and 106 genes.
The model file names no subsystems; reactions are grouped by the subsystem or pathway that their identifiers have in BiGG, VMH, KEGG or MetaCyc, so a group may be only a fragment of its pathway.

reaction | equation | compartment | EC | gene rule | PMID
2AGPE160tipp: 2-Acyl-sn-glycero-3-phosphoethanolamine (n-C16:0) transporter via facilitated diffusion (periplasm) | 2-Acyl-sn-glycero-3-phosphoethanolamine (n-C16:0) [periplasm] → 2-Acyl-sn-glycero-3-phosphoethanolamine (n-C16:0) [cytosol] | several | - | MPDKNC_01291 | -
2AGPE161tipp: 2-Acyl-sn-glycero-3-phosphoethanolamine (n-C16:1) transporter via facilitated diffusion (periplasm) | 2-Acyl-sn-glycero-3-phosphoethanolamine (n-C16:1) [periplasm] → 2-Acyl-sn-glycero-3-phosphoethanolamine (n-C16:1) [cytosol] | several | - | MPDKNC_01291 | -
2AGPE180tipp: 2-Acyl-sn-glycero-3-phosphoethanolamine (n-C18:0) transporter via facilitated diffusion (periplasm) | 2-Acyl-sn-glycero-3-phosphoethanolamine (n-C18:0) [periplasm] → 2-Acyl-sn-glycero-3-phosphoethanolamine (n-C18:0) [cytosol] | several | - | MPDKNC_01291 | -
2AGPE181tipp: 2-Acyl-sn-glycero-3-phosphoethanolamine (n-C18:1) transporter via facilitated diffusion (periplasm) | 2-Acyl-sn-glycero-3-phosphoethanolamine (n-C18:1) [periplasm] → 2-Acyl-sn-glycero-3-phosphoethanolamine (n-C18:1) [cytosol] | several | - | MPDKNC_01291 | -
2AGPG160tipp: 2-Acyl-sn-glycero-3-phosphoglycerol (n-C16:0) transporter via facilitated diffusion (periplasm) | 2-Acyl-sn-glycero-3-phosphoglycerol (n-C16:0) [periplasm] → 2-Acyl-sn-glycero-3-phosphoglycerol (n-C16:0) [cytosol] | several | - | MPDKNC_01291 | -
2AGPG161tipp: 2-Acyl-sn-glycero-3-phosphoglycerol (n-C16:1) transporter via facilitated diffusion (periplasm) | 2-Acyl-sn-glycero-3-phosphoglycerol (n-C16:1) [periplasm] → 2-Acyl-sn-glycero-3-phosphoglycerol (n-C16:1) [cytosol] | several | - | MPDKNC_01291 | -
2AGPG180tipp: 2-Acyl-sn-glycero-3-phosphoglycerol (n-C18:0) transporter via facilitated diffusion (periplasm) | 2-Acyl-sn-glycero-3-phosphoglycerol (n-C18:0) [periplasm] → 2-Acyl-sn-glycero-3-phosphoglycerol (n-C18:0) [cytosol] | several | - | MPDKNC_01291 | -
2AGPG181tipp: 2-Acyl-sn-glycero-3-phosphoglycerol (n-C18:1) transporter via facilitated diffusion (periplasm) | 2-Acyl-sn-glycero-3-phosphoglycerol (n-C18:1) [periplasm] → 2-Acyl-sn-glycero-3-phosphoglycerol (n-C18:1) [cytosol] | several | - | MPDKNC_01291 | -
3MBt2pp: H+/Isovalerate symport (periplasm) | 3-Methylbutanoic acid [periplasm] + H+ [periplasm] → 3-Methylbutanoic acid [cytosol] + H+ [cytosol] | several | - | MPDKNC_04120 | -
3MBt4pp: Na+/Isovalerate symport (periplasm) | 3-Methylbutanoic acid [periplasm] + Sodium [periplasm] → 3-Methylbutanoic acid [cytosol] + Sodium [cytosol] | several | - | MPDKNC_04120 | -
ACACt2pp: Acetoacetate transport via proton symport  (periplasm) | Acetoacetate [periplasm] + H+ [periplasm] → Acetoacetate [cytosol] + H+ [cytosol] | several | - | MPDKNC_04234 | -
ACALDtpp: Acetaldehyde reversible transport (periplasm) | Acetaldehyde [periplasm] ⇌ Acetaldehyde [cytosol] | several | - | none (spontaneous) | -
ACGAptspp: N-Acetyl-D-glucosamine transport via PEP:Pyr PTS  (periplasm) | N-Acetyl-D-glucosamine [periplasm] + Phosphoenolpyruvate [cytosol] → N-Acetyl-D-glucosamine 6-phosphate [cytosol] + Pyruvate [cytosol] | several | - | MPDKNC_00676 or (MPDKNC_00883 and MPDKNC_00676) or (MPDKNC_00676 and MPDKNC_01426) or (MPDKNC_00676 and MPDKNC_02613) or (MPDKNC_00883 and MPDKNC_00676 and MPDKNC_02613) | -
ACONCt4pp: Citrate transport via sodium symport  periplasm | Cis-Aconitate [periplasm] + Sodium [periplasm] → Cis-Aconitate [cytosol] + Sodium [cytosol] | several | - | MPDKNC_01293 and MPDKNC_01294 and MPDKNC_01295 | -
ACONCtupp: Cisaconitate transport periplasm | Cis-Aconitate [periplasm] → Cis-Aconitate [cytosol] | several | - | MPDKNC_01293 and MPDKNC_04321 | -
ACt2rpp: Acetate reversible transport via proton symport (periplasm) | Acetate [periplasm] + H+ [periplasm] → Acetate [cytosol] + H+ [cytosol] | several | - | MPDKNC_04120 | -
ACt4pp: Na+/Acetate symport (periplasm) | Acetate [periplasm] + Sodium [periplasm] → Acetate [cytosol] + Sodium [cytosol] | several | - | MPDKNC_04120 | -
ADNt2pp: Adenosine transport in via proton symport (periplasm) | Adenosine [periplasm] + H+ [periplasm] → Adenosine [cytosol] + H+ [cytosol] | several | - | - | -
AEPabcpp: AEP transport via ABC system periplasm | 2-Aminoethylphosphonate [periplasm] + ATP [cytosol] + H2O [cytosol] → 2-Aminoethylphosphonate [cytosol] + ADP [cytosol] + H+ [cytosol] + Phosphate [cytosol] | several | - | MPDKNC_00319 and MPDKNC_03848 and MPDKNC_03850 | -
AI2tpp: Quorum signal AI-2 exporter | (2R,4S)-2-methyl-2,3,3,4-tetrahydroxytetrahydrofuran [cytosol] → (2R,4S)-2-methyl-2,3,3,4-tetrahydroxytetrahydrofuran [periplasm] | several | - | MPDKNC_02532 | -
ALAALAabcpp: D-alanyl-D-alanine (DalaDala) transport via ABC system (periplasm) | D-Alanyl-D-alanine [periplasm] + ATP [cytosol] + H2O [cytosol] → ADP [cytosol] + D-Alanyl-D-alanine [cytosol] + H+ [cytosol] + Phosphate [cytosol] | several | - | MPDKNC_01433 or MPDKNC_01490 or (MPDKNC_01492 and MPDKNC_01493) or (MPDKNC_01494 and MPDKNC_03630 and MPDKNC_03762) or (MPDKNC_03630 and MPDKNC_01490 and MPDKNC_03762) or (MPDKNC_03763 and MPDKNC_01494 and MPDKNC_03630 and MPDKNC_03762) or (MPDKNC_01494 and MPDKNC_03630 and MPDKNC_03762 and MPDKNC_03764) or (MPDKNC_01494 and MPDKNC_03630 and MPDKNC_03762 and MPDKNC_03968) | -
ASPt2_2pp: Aspartate transport via proton symport (2 H) (periplasm) | L-Aspartate [periplasm] + 2 H+ [periplasm] → L-Aspartate [cytosol] + 2 H+ [cytosol] | several | - | MPDKNC_03757 | -
ASPtpp: L-aspartate uptake via facillitated diffusion | L-Aspartate [periplasm] ⇌ L-Aspartate [cytosol] | several | - | - | -
ASPt2pp: L-aspartate transport in via proton symport (periplasm) | L-Aspartate [periplasm] + H+ [periplasm] → L-Aspartate [cytosol] + H+ [cytosol] | several | - | MPDKNC_01595 | -
BALAt2pp: Beta-alanine transport in via proton symport (periplasm) | Beta-Alanine [periplasm] + H+ [periplasm] → Beta-Alanine [cytosol] + H+ [cytosol] | several | - | MPDKNC_00873 or MPDKNC_04406 | -
BHBtpp: Transport of (r)-3-hydroxybutanoate [extraorganism-cytosol](passive) | (R)-3-Hydroxybutanoate [periplasm] + H+ [periplasm] → (R)-3-Hydroxybutanoate [cytosol] + H+ [cytosol] | several | - | MPDKNC_04272 | -
BUTSO3abcpp: Butanesulfonate transport via ABC system (periplasm) | ATP [cytosol] + Butanesulfonate [periplasm] + H2O [cytosol] → ADP [cytosol] + Butanesulfonate [cytosol] + H+ [cytosol] + Phosphate [cytosol] | several | - | MPDKNC_00261 or MPDKNC_00262 or MPDKNC_00263 or MPDKNC_01590 or (MPDKNC_00261 and MPDKNC_00262) or (MPDKNC_03337 and MPDKNC_00261 and MPDKNC_00262) | -
BUTt2rpp: Butyrate transport via proton symport, reversible (periplasm) | Butyrate (n-C4:0) [periplasm] + H+ [periplasm] → Butyrate (n-C4:0) [cytosol] + H+ [cytosol] | several | - | MPDKNC_04120 or MPDKNC_04234 | -
BUTt4pp: Butyrate transport via sodium symport (periplasm) | Butyrate (n-C4:0) [periplasm] + Sodium [periplasm] → Butyrate (n-C4:0) [cytosol] + Sodium [cytosol] | several | - | MPDKNC_04120 | -
CD2t4pp: Cadmium (Cd+2) transport out via proton antiport (periplasm) | Cadmium [cytosol] + H+ [periplasm] + Potassium [periplasm] → Cadmium [periplasm] + H+ [cytosol] + Potassium [cytosol] | several | - | MPDKNC_01790 | -
CELBpts: Cellobiose transport via PEPPyr PTS | Cellobiose [extracellular space] + Phosphoenolpyruvate [cytosol] → 6-Phospho-beta-D-glucosyl-(1,4)-D-glucose [cytosol] + Pyruvate [cytosol] | several | - | MPDKNC_00883 or MPDKNC_01825 or (MPDKNC_01825 and MPDKNC_01826) or (MPDKNC_03901 and MPDKNC_03902) or (MPDKNC_01825 and MPDKNC_01826 and MPDKNC_03901) or (MPDKNC_01825 and MPDKNC_01826 and MPDKNC_03903 and MPDKNC_03902) | -
CGLYabcpp: L-Cysteinylglycine (Cys-Gly) transport via ABC system (periplasm) | ATP [cytosol] + Cys Gly [periplasm] + H2O [cytosol] → ADP [cytosol] + Cys Gly [cytosol] + H+ [cytosol] + Phosphate [cytosol] | several | - | (MPDKNC_01490 and MPDKNC_01492 and MPDKNC_01493) or (MPDKNC_01492 and MPDKNC_01494 and MPDKNC_01493) or (MPDKNC_03762 and MPDKNC_01490 and MPDKNC_01492 and MPDKNC_01493) or (MPDKNC_01490 and MPDKNC_01492 and MPDKNC_01493 and MPDKNC_03763) or (MPDKNC_01490 and MPDKNC_01492 and MPDKNC_01493 and MPDKNC_03968) | -
CO2tpp: CO2 transporter via diffusion (periplasm) | CO2 [periplasm] ⇌ CO2 [cytosol] | several | - | none (spontaneous) | -
COBALTt4pp: Cobalt transport out via proton antiporter (periplasm) | Co2+ [cytosol] + H+ [periplasm] + Potassium [periplasm] → Co2+ [periplasm] + H+ [cytosol] + Potassium [cytosol] | several | - | MPDKNC_01790 | -
Cotpp: Co transport via diffusion (periplasm to cytosol) | Carbon monoxide [periplasm] ⇌ Carbon monoxide [cytosol] | several | - | none (spontaneous) | -
DALAt2pp: D-alanine transport in via proton symport (periplasm) | D-Alanine [periplasm] + H+ [periplasm] → D-Alanine [cytosol] + H+ [cytosol] | several | - | MPDKNC_00873 or MPDKNC_04406 | -
DSERt2pp: D-serine transport in via proton symport (periplasm) | H+ [periplasm] + D-Serine [periplasm] → H+ [cytosol] + D-Serine [cytosol] | several | - | MPDKNC_00873 or MPDKNC_04406 | -
ETHSO3abcpp: Ethanesulfonate transport via ABC system (periplasm) | ATP [cytosol] + Ethanesulfonate [periplasm] + H2O [cytosol] → ADP [cytosol] + Ethanesulfonate [cytosol] + H+ [cytosol] + Phosphate [cytosol] | several | - | MPDKNC_00261 or MPDKNC_00262 or MPDKNC_00263 or MPDKNC_01590 or (MPDKNC_00261 and MPDKNC_00262) or (MPDKNC_03337 and MPDKNC_00261 and MPDKNC_00262) | -
ETOHtrpp: Ethanol reversible transport via diffusion (periplasm) | Ethanol [periplasm] ⇌ Ethanol [cytosol] | several | - | none (spontaneous) | -
FE3Gabcpp: Iron (III) transport via ABC system (GTP) (periplasm) | Iron (Fe3+) [periplasm] + GTP [cytosol] + H2O [cytosol] → Iron (Fe3+) [cytosol] + GDP [cytosol] + H+ [cytosol] + Phosphate [cytosol] | several | - | MPDKNC_02724 | -
G3PEabcpp: Sn-glycerol-3-phosphoethanolamine transport via ABC system (periplasm) | ATP [cytosol] + Sn-Glycero-3-phosphoethanolamine [periplasm] + H2O [cytosol] → ADP [cytosol] + Sn-Glycero-3-phosphoethanolamine [cytosol] + H+ [cytosol] + Phosphate [cytosol] | several | - | MPDKNC_03857 | -
GALURt2rpp: D-galacturonate transport via proton symport, reversible (periplasm) | D-Galacturonate [periplasm] + H+ [periplasm] → D-Galacturonate [cytosol] + H+ [cytosol] | several | - | MPDKNC_01768 | -
GALabcpp: D-galactose transport via ABC system (periplasm) | ATP [cytosol] + D-Galactose [periplasm] + H2O [cytosol] → ADP [cytosol] + D-Galactose [cytosol] + H+ [cytosol] + Phosphate [cytosol] | several | 3.6.3.17 | MPDKNC_02093 or MPDKNC_02094 or (MPDKNC_02093 and MPDKNC_02095) | -
GALt2pp: D-galactose transport in via proton symport (periplasm) | D-Galactose [periplasm] + H+ [periplasm] → D-Galactose [cytosol] + H+ [cytosol] | several | - | MPDKNC_03770 | -
GLCNt2rpp: D-gluconate transport via proton symport, reversible (periplasm) | D-Gluconate [periplasm] + H+ [periplasm] → D-Gluconate [cytosol] + H+ [cytosol] | several | - | MPDKNC_02267 | -
GLCURt2rpp: D-glucuronate transport via proton symport, reversible (periplasm) | D-Glucuronate [periplasm] + H+ [periplasm] → D-Glucuronate [cytosol] + H+ [cytosol] | several | - | MPDKNC_01768 or MPDKNC_04398 | -
GLCabcpp: D-glucose transport via ABC system (periplasm) | ATP [cytosol] + D-Glucose [periplasm] + H2O [cytosol] → ADP [cytosol] + D-Glucose [cytosol] + H+ [cytosol] + Phosphate [cytosol] | several | 3.6.3.17 | MPDKNC_01526 or MPDKNC_02093 or (MPDKNC_02093 and MPDKNC_02095) | -
GLCptspp: D-glucose transport via PEP:Pyr PTS (periplasm) | D-Glucose [periplasm] + Phosphoenolpyruvate [cytosol] → D-Glucose 6-phosphate [cytosol] + Pyruvate [cytosol] | several | - | MPDKNC_00676 or (MPDKNC_00883 and MPDKNC_00676) or (MPDKNC_00676 and MPDKNC_02613) or (MPDKNC_00883 and MPDKNC_00676 and MPDKNC_02613) | -
GLCt2pp: D-glucose transport in via proton symport (periplasm) | D-Glucose [periplasm] + H+ [periplasm] → D-Glucose [cytosol] + H+ [cytosol] | several | - | MPDKNC_03770 | -
GLUt2rpp: L-glutamate transport via proton symport, reversible (periplasm) | L-Glutamate [periplasm] + H+ [periplasm] → L-Glutamate [cytosol] + H+ [cytosol] | several | - | MPDKNC_01595 or MPDKNC_01768 | -
GLUt4pp: Na+/glutamate symport (periplasm) | L-Glutamate [periplasm] + Sodium [periplasm] → L-Glutamate [cytosol] + Sodium [cytosol] | several | - | MPDKNC_01768 | -
GLYBt3pp: Glycine betaine transport via proton antiport (periplasm) | Glycine betaine [cytosol] + H+ [periplasm] → Glycine betaine [periplasm] + H+ [cytosol] | several | - | MPDKNC_03577 | -
GLYC3Pabcpp: Sn-Glycerol 3-phosphate transport via ABC system (periplasm) | ATP [cytosol] + Glycerol 3-phosphate [periplasm] + H2O [cytosol] → ADP [cytosol] + Glycerol 3-phosphate [cytosol] + H+ [cytosol] + Phosphate [cytosol] | several | 3.6.3.20 | MPDKNC_03857 | -
GLYCtpp: Glycerol transport via channel (periplasm) | Glycerol [cytosol] ⇌ Glycerol [periplasm] | several | - | none (spontaneous) | -
GLYt2pp: Glycine transport in via proton symport (periplasm) | Glycine [periplasm] + H+ [periplasm] → Glycine [cytosol] + H+ [cytosol] | several | - | MPDKNC_00873 or MPDKNC_04406 | -
GSNt2pp: Guanosine transport in via proton symport (periplasm) | Guanosine [periplasm] + H+ [periplasm] → Guanosine [cytosol] + H+ [cytosol] | several | - | - | -
GUAt2pp: Guanine transport in via proton symport (periplasm) | Guanine [periplasm] + H+ [periplasm] → Guanine [cytosol] + H+ [cytosol] | several | - | MPDKNC_02562 | -
H2Otpp: H2O transport via diffusion (periplasm) | H2O [periplasm] ⇌ H2O [cytosol] | several | - | none (spontaneous) | -
H2tpp: Hydrogen transport diffusion (periplasm) | Hydrogen [periplasm] ⇌ Hydrogen [cytosol] | several | - | none (spontaneous) | -
HEXt2rpp: Hexanoate transport via proton symport, reversible (periplasm) | H+ [periplasm] + Hexanoate (n-C6:0) [periplasm] → H+ [cytosol] + Hexanoate (n-C6:0) [cytosol] | several | - | MPDKNC_04234 | -
HXANt2pp: Hypoxanthine transport in via proton symport (periplasm) | H+ [periplasm] + Hypoxanthine [periplasm] → H+ [cytosol] + Hypoxanthine [cytosol] | several | - | MPDKNC_02562 | -
ICITt4pp: Citrate transport via sodium symport  periplasm | Isocitrate [periplasm] + Sodium [periplasm] → Isocitrate [cytosol] + Sodium [cytosol] | several | - | MPDKNC_01293 and MPDKNC_01294 and MPDKNC_01295 | -
ICITtupp: Isocitrate transport periplasm | Isocitrate [periplasm] → Isocitrate [cytosol] | several | - | MPDKNC_01293 and MPDKNC_04321 | -
ILEabcpp: L-isoleucine transport via ABC system (periplasm) | ATP [cytosol] + H2O [cytosol] + L-Isoleucine [periplasm] → ADP [cytosol] + H+ [cytosol] + L-Isoleucine [cytosol] + Phosphate [cytosol] | several | - | MPDKNC_02892 or (MPDKNC_02893 and MPDKNC_02892) or (MPDKNC_02893 and MPDKNC_02892 and MPDKNC_02894) | -
ISETACabcpp: Isethionate transport via ABC system (periplasm) | ATP [cytosol] + H2O [cytosol] + Isethionic acid [periplasm] → ADP [cytosol] + H+ [cytosol] + Isethionic acid [cytosol] + Phosphate [cytosol] | several | - | MPDKNC_00261 or MPDKNC_00262 or MPDKNC_00263 or MPDKNC_01590 or (MPDKNC_00261 and MPDKNC_00262) or (MPDKNC_03337 and MPDKNC_00261 and MPDKNC_00262) | -
MALDt2_2pp: D-Malate transport via proton symport (2 H) (periplasm) | 2 H+ [periplasm] + D-Malate [periplasm] → 2 H+ [cytosol] + D-Malate [cytosol] | several | - | MPDKNC_03757 | -
MANGLYCptspp: 2-O-alpha-mannosyl-D-glycerate transport via PEP:Pyr PTS (periplasm) | 2(alpha-D-Mannosyl)-D-glycerate [periplasm] + Phosphoenolpyruvate [cytosol] → 2(alpha-D-Mannosyl-6-phosphate)-D-glycerate [cytosol] + Pyruvate [cytosol] | several | - | MPDKNC_00381 and MPDKNC_00883 | -
MEOHtrpp: Methanol reversible transport via diffusion (periplasm) | Methanol [periplasm] ⇌ Methanol [cytosol] | several | - | none (spontaneous) | -
MMETt2pp: S-methylmethionine permease (periplasm) | H+ [periplasm] + S-Methyl-L-methionine [periplasm] → H+ [cytosol] + S-Methyl-L-methionine [cytosol] | several | - | MPDKNC_01330 | -
MNLptspp: Mannitol transport via PEP:Pyr PTS (periplasm) | D-Mannitol [periplasm] + Phosphoenolpyruvate [cytosol] → D-Mannitol 1-phosphate [cytosol] + Pyruvate [cytosol] | several | - | MPDKNC_00883 or (MPDKNC_00883 and MPDKNC_01191) | -
MSO3abcpp: Methanesulfonate transport via ABC system (periplasm) | ATP [cytosol] + H2O [cytosol] + Methanesulfonate [periplasm] → ADP [cytosol] + H+ [cytosol] + Methanesulfonate [cytosol] + Phosphate [cytosol] | several | - | MPDKNC_00261 or MPDKNC_00262 or MPDKNC_00263 or MPDKNC_01590 or (MPDKNC_00261 and MPDKNC_00262) or (MPDKNC_03337 and MPDKNC_00261 and MPDKNC_00262) | -
NI2t4pp: Nickel transport out via antiport (periplasm) | H+ [periplasm] + Potassium [periplasm] + Nickel [cytosol] → H+ [cytosol] + Potassium [cytosol] + Nickel [periplasm] | several | - | MPDKNC_01790 | -
NO3abcpp: Nitrate transport via ABC system (periplasm) | ATP [cytosol] + H2O [cytosol] + Nitrate [periplasm] → ADP [cytosol] + H+ [cytosol] + Nitrate [cytosol] + Phosphate [cytosol] | several | 3.6.3.26 | MPDKNC_01590 or MPDKNC_03337 | -
OXAtpp: OxalateH antiporter  periplasm | H+ [periplasm] + Oxalate [cytosol] → H+ [cytosol] + Oxalate [periplasm] | several | - | - | -
PA160abcpp: Phosphatidate transport via ABC system (n-C16:0, periplasm) | ATP [cytosol] + H2O [cytosol] + 1,2-dihexadecanoyl-sn-glycerol 3-phosphate [cytosol] → ADP [cytosol] + H+ [cytosol] + 1,2-dihexadecanoyl-sn-glycerol 3-phosphate [periplasm] + Phosphate [cytosol] | several | - | MPDKNC_00486 or MPDKNC_01489 or MPDKNC_01859 or MPDKNC_04447 | -
PA161abcpp: Phosphatidate transport via ABC system (n-C16:1, periplasm) | ATP [cytosol] + H2O [cytosol] + 1,2-dihexadec-9-enoyl-sn-glycerol 3-phosphate [cytosol] → ADP [cytosol] + H+ [cytosol] + 1,2-dihexadec-9-enoyl-sn-glycerol 3-phosphate [periplasm] + Phosphate [cytosol] | several | - | MPDKNC_00486 or MPDKNC_01489 or MPDKNC_01859 or MPDKNC_04447 | -
PE160abcpp: Phosphatidylethanolamine transport via ABC system (n-C16:0, periplasm) | ATP [cytosol] + H2O [cytosol] + Phosphatidylethanolamine (dihexadecanoyl, n-C16:0) [cytosol] → ADP [cytosol] + H+ [cytosol] + Phosphatidylethanolamine (dihexadecanoyl, n-C16:0) [periplasm] + Phosphate [cytosol] | several | - | MPDKNC_00486 or MPDKNC_01489 or MPDKNC_01859 or MPDKNC_04447 | -
PE161abcpp: Phosphatidylethanolamine transport via ABC system (n-C16:1, periplasm) | ATP [cytosol] + H2O [cytosol] + Phosphatidylethanolamine (dihexadec-9enoyl, n-C16:1) [cytosol] → ADP [cytosol] + H+ [cytosol] + Phosphatidylethanolamine (dihexadec-9enoyl, n-C16:1) [periplasm] + Phosphate [cytosol] | several | - | MPDKNC_00486 or MPDKNC_01489 or MPDKNC_01859 or MPDKNC_04447 | -
PE180abcpp: Phosphatidylethanolamine transport via ABC system (n-C18:0, periplasm) | ATP [cytosol] + H2O [cytosol] + Phosphatidylethanolamine (dioctadecanoyl, n-C18:0) [cytosol] → ADP [cytosol] + H+ [cytosol] + Phosphatidylethanolamine (dioctadecanoyl, n-C18:0) [periplasm] + Phosphate [cytosol] | several | - | MPDKNC_00486 or MPDKNC_01489 or MPDKNC_01859 or MPDKNC_04447 | -
PE181abcpp: Phosphatidylethanolamine transport via ABC system (n-C18:1, periplasm) | ATP [cytosol] + H2O [cytosol] + Phosphatidylethanolamine (dioctadec-11-enoyl, n-C18:1) [cytosol] → ADP [cytosol] + H+ [cytosol] + Phosphatidylethanolamine (dioctadec-11-enoyl, n-C18:1) [periplasm] + Phosphate [cytosol] | several | - | MPDKNC_00486 or MPDKNC_01489 or MPDKNC_01859 or MPDKNC_04447 | -
PG160abcpp: Phosphatidylglycerol transport via ABC system (n-C16:0, periplasm) | ATP [cytosol] + H2O [cytosol] + Phosphatidylglycerol (dihexadecanoyl, n-C16:0) [cytosol] → ADP [cytosol] + H+ [cytosol] + Phosphatidylglycerol (dihexadecanoyl, n-C16:0) [periplasm] + Phosphate [cytosol] | several | - | MPDKNC_00486 or MPDKNC_01489 or MPDKNC_01859 or MPDKNC_04447 | -
PG161abcpp: Phosphatidylglycerol transport via ABC system (n-C16:1, periplasm) | ATP [cytosol] + H2O [cytosol] + Phosphatidylglycerol (dihexadec-9-enoyl, n-C16:1) [cytosol] → ADP [cytosol] + H+ [cytosol] + Phosphatidylglycerol (dihexadec-9-enoyl, n-C16:1) [periplasm] + Phosphate [cytosol] | several | - | MPDKNC_00486 or MPDKNC_01489 or MPDKNC_01859 or MPDKNC_04447 | -
PG180abcpp: Phosphatidylglycerol transport via ABC system (n-C18:0, periplasm) | ATP [cytosol] + H2O [cytosol] + Phosphatidylglycerol (dioctadecanoyl, n-C18:0) [cytosol] → ADP [cytosol] + H+ [cytosol] + Phosphatidylglycerol (dioctadecanoyl, n-C18:0) [periplasm] + Phosphate [cytosol] | several | - | MPDKNC_00486 or MPDKNC_01489 or MPDKNC_01859 or MPDKNC_04447 | -
PG181abcpp: Phosphatidylglycerol transport via ABC system (n-C18:1, periplasm) | ATP [cytosol] + H2O [cytosol] + Phosphatidylglycerol (dioctadec-11-enoyl, n-C18:1) [cytosol] → ADP [cytosol] + H+ [cytosol] + Phosphatidylglycerol (dioctadec-11-enoyl, n-C18:1) [periplasm] + Phosphate [cytosol] | several | - | MPDKNC_00486 or MPDKNC_01489 or MPDKNC_01859 or MPDKNC_04447 | -
PGP181abcpp: Phosphatidylglycerophosphate transport via ABC system (n-C18:1, periplasm) | ATP [cytosol] + H2O [cytosol] + Phosphatidylglycerophosphate (dioctadec-11-enoyl, n-C18:1) [cytosol] → ADP [cytosol] + H+ [cytosol] + Phosphatidylglycerophosphate (dioctadec-11-enoyl, n-C18:1) [periplasm] + Phosphate [cytosol] | several | - | MPDKNC_00486 or MPDKNC_01489 or MPDKNC_01859 or MPDKNC_04447 | -
PNTOt4pp: Pantothenate sodium symporter (periplasm) | Sodium [periplasm] + (R)-Pantothenate [periplasm] → Sodium [cytosol] + (R)-Pantothenate [cytosol] | several | - | MPDKNC_02555 | -
PPAt2pp: H+/Propionate symporter (periplasm) | H+ [periplasm] + Propionate (n-C3:0) [periplasm] → H+ [cytosol] + Propionate (n-C3:0) [cytosol] | several | - | MPDKNC_04120 | -
PPAt4pp: Na+/Propionate symporter (periplasm) | Sodium [periplasm] + Propionate (n-C3:0) [periplasm] → Sodium [cytosol] + Propionate (n-C3:0) [cytosol] | several | - | MPDKNC_01597 or MPDKNC_04120 | -
PROGLYabcpp: L-Prolinylglycine (Pro-Gly) transport via ABC system (periplasm) | ATP [cytosol] + H2O [cytosol] + L-Prolinylglycine [periplasm] → ADP [cytosol] + H+ [cytosol] + Phosphate [cytosol] + L-Prolinylglycine [cytosol] | several | - | (MPDKNC_01490 and MPDKNC_01492 and MPDKNC_01493) or (MPDKNC_01492 and MPDKNC_01494 and MPDKNC_01493) or (MPDKNC_03762 and MPDKNC_01490 and MPDKNC_01492 and MPDKNC_01493) or (MPDKNC_01490 and MPDKNC_01492 and MPDKNC_01493 and MPDKNC_03763) or (MPDKNC_01490 and MPDKNC_01492 and MPDKNC_01493 and MPDKNC_03968) | -
PROt2rpp: L-proline reversible transport via proton symport (periplasm) | H+ [periplasm] + L-Proline [periplasm] → H+ [cytosol] + L-Proline [cytosol] | several | - | MPDKNC_02245 | -
PROt4pp: Na+/Proline-L symporter (periplasm) | Sodium [periplasm] + L-Proline [periplasm] → Sodium [cytosol] + L-Proline [cytosol] | several | - | MPDKNC_01597 | -
PTRCabcpp: Putrescine transport via ABC system (periplasm) | ATP [cytosol] + H2O [cytosol] + Putrescine [periplasm] → ADP [cytosol] + H+ [cytosol] + Phosphate [cytosol] + Putrescine [cytosol] | several | 3.6.3.31 | MPDKNC_00318 or MPDKNC_00319 or MPDKNC_00571 or (MPDKNC_00318 and MPDKNC_00573) or (MPDKNC_00573 and MPDKNC_00319) or (MPDKNC_00574 and MPDKNC_00319) or (MPDKNC_00917 and MPDKNC_00573 and MPDKNC_00319) or (MPDKNC_03710 and MPDKNC_00573 and MPDKNC_00319) | -
PYRt2rpp: Pyruvate reversible transport via proton symport (periplasm) | H+ [periplasm] + Pyruvate [periplasm] → H+ [cytosol] + Pyruvate [cytosol] | several | - | MPDKNC_04120 | -
PYRt4pp: Pyruvate transport via sodium symport | Sodium [periplasm] + Pyruvate [periplasm] → Sodium [cytosol] + Pyruvate [cytosol] | several | - | MPDKNC_04120 | -
RIBabcpp: D-ribose transport via ABC system (periplasm) | ATP [cytosol] + H2O [cytosol] + D-Ribose [periplasm] → ADP [cytosol] + H+ [cytosol] + Phosphate [cytosol] + D-Ribose [cytosol] | several | 3.6.3.17 | MPDKNC_00508 or MPDKNC_00510 or MPDKNC_01341 or (MPDKNC_01390 and MPDKNC_00508) or (MPDKNC_02094 and MPDKNC_03710 and MPDKNC_01341) or (MPDKNC_03956 and MPDKNC_00510 and MPDKNC_03710) or (MPDKNC_04181 and MPDKNC_00508 and MPDKNC_04182) or (MPDKNC_00510 and MPDKNC_03710 and MPDKNC_01341) | -
SO3abcpp: Sulfite transport via ABC system (periplasm) | ATP [cytosol] + H2O [cytosol] + Sulfite [periplasm] → ADP [cytosol] + H+ [cytosol] + Phosphate [cytosol] + Sulfite [cytosol] | several | - | MPDKNC_00319 or (MPDKNC_00319 and MPDKNC_00678) or (MPDKNC_00679 and MPDKNC_00680 and MPDKNC_00681 and MPDKNC_00678) | -
SULFACabcpp: Sulfoacetate transport via ABC system (periplasm) | ATP [cytosol] + H2O [cytosol] + Sulfoacetate [periplasm] → ADP [cytosol] + H+ [cytosol] + Phosphate [cytosol] + Sulfoacetate [cytosol] | several | - | MPDKNC_00261 or MPDKNC_00262 or MPDKNC_00263 or MPDKNC_01590 or (MPDKNC_00261 and MPDKNC_00262) or (MPDKNC_03337 and MPDKNC_00261 and MPDKNC_00262) | -
TARTRtpp: Tartrate facilitated transport periplasm | L-tartrate [periplasm] ⇌ L-tartrate [cytosol] | several | - | - | -
TARTRt7pp: Tartrate/succinate antiporter (periplasm) | Succinate [cytosol] + L-tartrate [periplasm] ⇌ Succinate [periplasm] + L-tartrate [cytosol] | several | - | - | -
SUCCt2_2pp: Succinate transport via proton symport (2 H) (periplasm) | 2 H+ [periplasm] + Succinate [periplasm] → 2 H+ [cytosol] + Succinate [cytosol] | several | - | MPDKNC_03757 | -
TAURabcpp: Taurine transport via ABC system (periplasm) | ATP [cytosol] + H2O [cytosol] + Taurine [periplasm] → ADP [cytosol] + H+ [cytosol] + Phosphate [cytosol] + Taurine [cytosol] | several | 3.6.3.36 | MPDKNC_00261 or MPDKNC_00262 or (MPDKNC_00263 and MPDKNC_01590 and MPDKNC_03337) | -
TNTtpp: Trinitrotoluene transport via diffusion  periplasm to cytosol  irreversible | 2 4 6 Trinitrotoluene [periplasm] → 2 4 6 Trinitrotoluene [cytosol] | several | - | - | -
URIt2pp: Uridine transport in via proton symport (periplasm) | H+ [periplasm] + Uridine [periplasm] → H+ [cytosol] + Uridine [cytosol] | several | - | - | -
XYLabcpp: D-xylose transport via ABC system (periplasm) | ATP [cytosol] + H2O [cytosol] + D-Xylose [periplasm] → ADP [cytosol] + H+ [cytosol] + Phosphate [cytosol] + D-Xylose [cytosol] | several | - | MPDKNC_01087 and MPDKNC_01088 and MPDKNC_01092 | -
ZN2t4pp: Zinc transport out via antiport (periplasm) | H+ [periplasm] + Potassium [periplasm] + Zinc [cytosol] → H+ [cytosol] + Potassium [cytosol] + Zinc [periplasm] | several | - | MPDKNC_01790 | -
ALAabcpp: L-alanine transport via ABC system (periplasm) | L-Alanine [periplasm] + ATP [cytosol] + H2O [cytosol] → ADP [cytosol] + L-Alanine [cytosol] + H+ [cytosol] + Phosphate [cytosol] | several | - | MPDKNC_02892 or (MPDKNC_02893 and MPDKNC_02892) | -
ALAtpp: L-alanine export via facilited diffusion | L-Alanine [cytosol] → L-Alanine [periplasm] | several | - | - | -
ALAt2pp: L-alanine transport in via proton symport (periplasm) | L-Alanine [periplasm] + H+ [periplasm] → L-Alanine [cytosol] + H+ [cytosol] | several | - | MPDKNC_00873 or MPDKNC_04406 | -
CITt3pp: Citrate transport out via proton antiport (periplasm) | Citrate [cytosol] + H+ [periplasm] → Citrate [periplasm] + H+ [cytosol] | several | - | - | -
CITt4pp_1: Citrate transport via sodium symport  periplasm | Citrate [periplasm] + Sodium [periplasm] → Citrate [cytosol] + Sodium [cytosol] | several | - | MPDKNC_01293 and MPDKNC_01294 and MPDKNC_01295 | -
CITtupp: Citrate transport periplasm | Citrate [periplasm] → Citrate [cytosol] | several | - | MPDKNC_01293 and MPDKNC_04321 | -
CRO4abcpp: Chromate transport via ABC system (periplasm) | ATP [cytosol] + Chromate [periplasm] + H2O [cytosol] → ADP [cytosol] + Chromate [cytosol] + H+ [cytosol] + Phosphate [cytosol] | several | - | MPDKNC_00319 or (MPDKNC_00319 and MPDKNC_00678) or (MPDKNC_00679 and MPDKNC_00680 and MPDKNC_00681 and MPDKNC_00678) | -
CRO4t3pp: Chromate transport out via proton antiport (cytoplasm to periplasm) | Chromate [cytosol] + H+ [periplasm] → Chromate [periplasm] + H+ [cytosol] | several | - | MPDKNC_02209 | -
CYSabc2pp: L-cysteine export via ABC system (cytoplasm to periplasm) | ATP [cytosol] + L-Cysteine [cytosol] + H2O [cytosol] → ADP [cytosol] + L-Cysteine [periplasm] + H+ [cytosol] + Phosphate [cytosol] | several | 3.6.3.21 | MPDKNC_01559 and MPDKNC_01560 | -
CYSabcpp: L-cysteine uptake via ABC system (periplasm) | ATP [cytosol] + L-Cysteine [periplasm] + H2O [cytosol] → ADP [cytosol] + L-Cysteine [cytosol] + H+ [cytosol] + Phosphate [cytosol] | several | 3.6.3.21 | MPDKNC_03140 | -
CYStpp: L-cysteine export via facilitated transport | L-Cysteine [cytosol] → L-Cysteine [periplasm] | several | - | MPDKNC_03821 | -
FE2Gabcpp: Iron (II) transport via ABC system (GTP) (periplasm) | Fe2+ [periplasm] + GTP [cytosol] + H2O [cytosol] → Fe2+ [cytosol] + GDP [cytosol] + H+ [cytosol] + Phosphate [cytosol] | several | - | MPDKNC_02724 or MPDKNC_04458 | -
FE2t4pp: Iron(II) transport out via antiport (periplasm) | Fe2+ [cytosol] + H+ [periplasm] + Potassium [periplasm] → Fe2+ [periplasm] + H+ [cytosol] + Potassium [cytosol] | several | - | MPDKNC_01790 | -
GTHRDabc2pp: Glutathione export via ABC system (cytoplasm to periplasm) | ATP [cytosol] + Reduced glutathione [cytosol] + H2O [cytosol] → ADP [cytosol] + Reduced glutathione [periplasm] + H+ [cytosol] + Phosphate [cytosol] | several | - | MPDKNC_01559 or (MPDKNC_01560 and MPDKNC_02167) | -
GTHRDabcpp: Reduced glutathione via ABC system (periplasm) | ATP [cytosol] + Reduced glutathione [periplasm] + H2O [cytosol] → ADP [cytosol] + Reduced glutathione [cytosol] + H+ [cytosol] + Phosphate [cytosol] | several | - | MPDKNC_01494 and MPDKNC_03569 and MPDKNC_03764 and MPDKNC_03766 | -
LEUabcpp: L-leucine transport via ABC system (periplasm) | ATP [cytosol] + H2O [cytosol] + L-Leucine [periplasm] → ADP [cytosol] + H+ [cytosol] + L-Leucine [cytosol] + Phosphate [cytosol] | several | - | MPDKNC_02892 or (MPDKNC_02893 and MPDKNC_02892) or (MPDKNC_02893 and MPDKNC_02892 and MPDKNC_02894) | -
LEUt3pp: L-leucine transport out via proton antiport (periplasm) | H+ [periplasm] + L-Leucine [cytosol] → H+ [cytosol] + L-Leucine [periplasm] | several | - | MPDKNC_01045 | -
LYSabcpp: L-lysine transport via ABC system (periplasm) | ATP [cytosol] + H2O [cytosol] + L-Lysine [periplasm] → ADP [cytosol] + H+ [cytosol] + L-Lysine [cytosol] + Phosphate [cytosol] | several | 3.6.3.21 | MPDKNC_02632 or MPDKNC_04393 | -
LYSt3pp: L-lysine transport out via proton antiport (cytoplasm to periplasm) | H+ [periplasm] + L-Lysine [cytosol] → H+ [cytosol] + L-Lysine [periplasm] | several | - | MPDKNC_00839 | -
METabcpp: L-methionine transport via ABC system (periplasm) | ATP [cytosol] + H2O [cytosol] + L-Methionine [periplasm] → ADP [cytosol] + H+ [cytosol] + L-Methionine [cytosol] + Phosphate [cytosol] | several | - | MPDKNC_01056 or MPDKNC_01058 or (MPDKNC_03838 and MPDKNC_01058) or (MPDKNC_03839 and MPDKNC_03840 and MPDKNC_01056) | -
METt3pp: L-methionine tranport out via proton antiport (periplasm) | H+ [periplasm] + L-Methionine [cytosol] → H+ [cytosol] + L-Methionine [periplasm] | several | - | MPDKNC_01045 | -
THRabcpp: L-threonine transport via ABC system (periplasm) | ATP [cytosol] + H2O [cytosol] + L-Threonine [periplasm] → ADP [cytosol] + H+ [cytosol] + Phosphate [cytosol] + L-Threonine [cytosol] | several | - | MPDKNC_02892 or (MPDKNC_02893 and MPDKNC_02892) | -
THRt2pp: L-threonine efflux transport via proton antiport (periplasm) | H+ [periplasm] + L-Threonine [cytosol] → H+ [cytosol] + L-Threonine [periplasm] | several | - | MPDKNC_01213 | -
VALabcpp: L-valine transport via ABC system (periplasm) | ATP [cytosol] + H2O [cytosol] + L-Valine [periplasm] → ADP [cytosol] + H+ [cytosol] + Phosphate [cytosol] + L-Valine [cytosol] | several | - | MPDKNC_02892 or (MPDKNC_02893 and MPDKNC_02892) or (MPDKNC_02893 and MPDKNC_02892 and MPDKNC_02894) | -
VALt3pp: L-valine transport out via proton antiport (periplasm) | H+ [periplasm] + L-Valine [cytosol] → H+ [cytosol] + L-Valine [periplasm] | several | - | MPDKNC_01662 | -
VALt2rpp: L-valine reversible transport via proton symport (periplasm) | H+ [periplasm] + L-Valine [periplasm] → H+ [cytosol] + L-Valine [cytosol] | several | - | MPDKNC_01662 | -

Genes: MPDKNC_01291, MPDKNC_04120, MPDKNC_04234, MPDKNC_00676, MPDKNC_00883, MPDKNC_01426, MPDKNC_02613, MPDKNC_01293, MPDKNC_01294, MPDKNC_01295, MPDKNC_04321, MPDKNC_00319, MPDKNC_03848, MPDKNC_03850, MPDKNC_02532, MPDKNC_01433, MPDKNC_01490, MPDKNC_01492, MPDKNC_01493, MPDKNC_01494, MPDKNC_03630, MPDKNC_03762, MPDKNC_03763, MPDKNC_03764, MPDKNC_03968, MPDKNC_02892, MPDKNC_02893, MPDKNC_00873, MPDKNC_04406, MPDKNC_03757, MPDKNC_01595, MPDKNC_04272, MPDKNC_00261, MPDKNC_00262, MPDKNC_00263, MPDKNC_01590, MPDKNC_03337, MPDKNC_01790, MPDKNC_01825, MPDKNC_01826, MPDKNC_03901, MPDKNC_03902, MPDKNC_03903, MPDKNC_00678, MPDKNC_00679, MPDKNC_00680, MPDKNC_00681, MPDKNC_02209, MPDKNC_01559, MPDKNC_01560, MPDKNC_03140, MPDKNC_03821, MPDKNC_02724, MPDKNC_04458, MPDKNC_03857, MPDKNC_01768, MPDKNC_02093, MPDKNC_02094, MPDKNC_02095, MPDKNC_03770, MPDKNC_02267, MPDKNC_04398, MPDKNC_01526, MPDKNC_03577, MPDKNC_02167, MPDKNC_03569, MPDKNC_03766, MPDKNC_02562, MPDKNC_02894, MPDKNC_01045, MPDKNC_02632, MPDKNC_04393, MPDKNC_00839, MPDKNC_00381, MPDKNC_01056, MPDKNC_01058, MPDKNC_03838, MPDKNC_03839, MPDKNC_03840, MPDKNC_01330, MPDKNC_01191, MPDKNC_00486, MPDKNC_01489, MPDKNC_01859, MPDKNC_04447, MPDKNC_02555, MPDKNC_01597, MPDKNC_02245, MPDKNC_00318, MPDKNC_00571, MPDKNC_00573, MPDKNC_00574, MPDKNC_00917, MPDKNC_03710, MPDKNC_00508, MPDKNC_00510, MPDKNC_01341, MPDKNC_01390, MPDKNC_03956, MPDKNC_04181, MPDKNC_04182, MPDKNC_01213, MPDKNC_01662, MPDKNC_01087, MPDKNC_01088, MPDKNC_01092